Citric acid cycle in an organism or community that the file does not name
Subsystem of Pseudomonas_A_stutzeri_MAG_01_testmultiplegenomes (TheMEMOLab/SalmonMicrobialGenomeAtlas_SMGA), a genome-scale metabolic model of an organism or community that the file does not name. It holds 20 reactions and 19 genes.

reaction | equation | compartment | EC | gene rule | PMID
aconitase (half-reaction A, Citrate hydro-lyase) | Citrate <-> cis-Aconitate + H2O | cytosol | 4.2.1.3 | Pseudomonas_A_stutzeri_MAG_01__testmultiplegenomes.RAST.CDS.4148 or Pseudomonas_A_stutzeri_MAG_01__testmultiplegenomes.RAST.CDS.3325 | -
aconitase (half-reaction B, Isocitrate hydro-lyase) | cis-Aconitate + H2O <-> Isocitrate | cytosol | 4.2.1.3 | Pseudomonas_A_stutzeri_MAG_01__testmultiplegenomes.RAST.CDS.4148 or Pseudomonas_A_stutzeri_MAG_01__testmultiplegenomes.RAST.CDS.3325 | -
Isocitrate lyase | Isocitrate -> glyoxylate + Succinate | cytosol | 4.1.3.1 | Pseudomonas_A_stutzeri_MAG_01__testmultiplegenomes.RAST.CDS.3577 | -
succinate dehydrogenase | FAD + Succinate <-> FADH2 + Fumarate | cytosol | 1.3.5.1 | Pseudomonas_A_stutzeri_MAG_01__testmultiplegenomes.RAST.CDS.2224 or Pseudomonas_A_stutzeri_MAG_01__testmultiplegenomes.RAST.CDS.2225 | -
fumarate reductase | Fumarate + Menaquinol 8 -> Menaquinone 8 + Succinate | cytosol | - | Pseudomonas_A_stutzeri_MAG_01__testmultiplegenomes.RAST.CDS.2224 and Pseudomonas_A_stutzeri_MAG_01__testmultiplegenomes.RAST.CDS.2225 | -
Malate dehydrogenase (menaquinone 8 as acceptor) | L-malate + Menaquinone 8 -> Menaquinol 8 + Oxaloacetate | cytosol | - | Pseudomonas_A_stutzeri_MAG_01__testmultiplegenomes.RAST.CDS.1000 | -
Oxaloacetate synthase, reversible | Citrate + CoA + H+ <-> Acetyl-CoA + H2O + Oxaloacetate | cytosol | - | Pseudomonas_A_stutzeri_MAG_01__testmultiplegenomes.RAST.CDS.2226 | -
phosphoenolpyruvate carboxykinase | ATP + Oxaloacetate -> ADP + CO2 + Phosphoenolpyruvate | cytosol | 4.1.1.49 | Pseudomonas_A_stutzeri_MAG_01__testmultiplegenomes.RAST.CDS.2908 | -
succinate dehydrogenase (irreversible) | Ubiquinone-8 + Succinate -> Fumarate + Ubiquinol-8 | cytosol | - | (Pseudomonas_A_stutzeri_MAG_01__testmultiplegenomes.RAST.CDS.2225 and Pseudomonas_A_stutzeri_MAG_01__testmultiplegenomes.RAST.CDS.2224) or Pseudomonas_A_stutzeri_MAG_01__testmultiplegenomes.RAST.CDS.2222 or Pseudomonas_A_stutzeri_MAG_01__testmultiplegenomes.RAST.CDS.2223 | -
fumarate reductase | 2-Demethylmenaquinol 8 + Fumarate -> 2-Demethylmenaquinone 8 + Succinate | cytosol | 1.3.99.1 | Pseudomonas_A_stutzeri_MAG_01__testmultiplegenomes.RAST.CDS.2224 and Pseudomonas_A_stutzeri_MAG_01__testmultiplegenomes.RAST.CDS.2225 | -
succinyl-CoA synthetase (ADP-forming) | ATP + CoA + Succinate <-> ADP + phosphate + Succinyl-CoA | cytosol | 6.2.1.5 | Pseudomonas_A_stutzeri_MAG_01__testmultiplegenomes.RAST.CDS.2217 and Pseudomonas_A_stutzeri_MAG_01__testmultiplegenomes.RAST.CDS.2218 | -
succinyl-CoA:enzyme N6-(dihydrolipoyl)lysine S-succinyltransferase, irreversible | dihydrolipoamide + Succinyl-CoA -> S-Succinyldihydrolipoamide + CoA | cytosol | - | Pseudomonas_A_stutzeri_MAG_01__testmultiplegenomes.RAST.CDS.2220 | -
3-Carboxy-1-hydroxypropyl-ThPP:lipoamide | 3-Carboxy-1-hydroxypropyl-ThPP + lipoamide <-> S-Succinyldihydrolipoamide + Thiamine diphosphate | cytosol | - | Pseudomonas_A_stutzeri_MAG_01__testmultiplegenomes.RAST.CDS.2221 | -
2-oxoglutarate dehydrogenase | 2-Oxoglutarate + H+ + Thiamine diphosphate -> 3-Carboxy-1-hydroxypropyl-ThPP + CO2 | cytosol | - | Pseudomonas_A_stutzeri_MAG_01__testmultiplegenomes.RAST.CDS.2221 | -
fumarate reductase | Fumarate + Ubiquinol-8 -> Ubiquinone-8 + Succinate | cytosol | - | - | -
Fumarase | Fumarate + H2O <-> L-malate | cytosol | 4.2.1.2 | Pseudomonas_A_stutzeri_MAG_01__testmultiplegenomes.RAST.CDS.794 or Pseudomonas_A_stutzeri_MAG_01__testmultiplegenomes.RAST.CDS.956 | -
(S)-Malate:FAD oxidoreductase, irreversible | FAD + L-malate -> FADH2 + Oxaloacetate | cytosol | - | Pseudomonas_A_stutzeri_MAG_01__testmultiplegenomes.RAST.CDS.1000 | -
Malate dehydrogenase (ubiquinone 8 as acceptor) | L-malate + Ubiquinone-8 -> Oxaloacetate + Ubiquinol-8 | cytosol | - | Pseudomonas_A_stutzeri_MAG_01__testmultiplegenomes.RAST.CDS.1000 | -
pyruvate carboxylase | ATP + Bicarbonate + Pyruvate -> ADP + H+ + Oxaloacetate + phosphate | cytosol | 6.4.1.1 | Pseudomonas_A_stutzeri_MAG_01__testmultiplegenomes.RAST.CDS.3699 or Pseudomonas_A_stutzeri_MAG_01__testmultiplegenomes.RAST.CDS.769 or Pseudomonas_A_stutzeri_MAG_01__testmultiplegenomes.RAST.CDS.768 | -
succinate dehyrdogenase | FADH2 + Ubiquinone-8 <-> FAD + Ubiquinol-8 | cytosol | - | Pseudomonas_A_stutzeri_MAG_01__testmultiplegenomes.RAST.CDS.2225 or Pseudomonas_A_stutzeri_MAG_01__testmultiplegenomes.RAST.CDS.2224 | -

Genes: Pseudomonas_A_stutzeri_MAG_01__testmultiplegenomes.RAST.CDS.2221, Pseudomonas_A_stutzeri_MAG_01__testmultiplegenomes.RAST.CDS.4148, Pseudomonas_A_stutzeri_MAG_01__testmultiplegenomes.RAST.CDS.3325, Pseudomonas_A_stutzeri_MAG_01__testmultiplegenomes.RAST.CDS.2224, Pseudomonas_A_stutzeri_MAG_01__testmultiplegenomes.RAST.CDS.2225, Pseudomonas_A_stutzeri_MAG_01__testmultiplegenomes.RAST.CDS.794, Pseudomonas_A_stutzeri_MAG_01__testmultiplegenomes.RAST.CDS.956, Pseudomonas_A_stutzeri_MAG_01__testmultiplegenomes.RAST.CDS.3577, Pseudomonas_A_stutzeri_MAG_01__testmultiplegenomes.RAST.CDS.1000, Pseudomonas_A_stutzeri_MAG_01__testmultiplegenomes.RAST.CDS.2226, Pseudomonas_A_stutzeri_MAG_01__testmultiplegenomes.RAST.CDS.3699, Pseudomonas_A_stutzeri_MAG_01__testmultiplegenomes.RAST.CDS.769, Pseudomonas_A_stutzeri_MAG_01__testmultiplegenomes.RAST.CDS.768, Pseudomonas_A_stutzeri_MAG_01__testmultiplegenomes.RAST.CDS.2908, Pseudomonas_A_stutzeri_MAG_01__testmultiplegenomes.RAST.CDS.2222, Pseudomonas_A_stutzeri_MAG_01__testmultiplegenomes.RAST.CDS.2223, Pseudomonas_A_stutzeri_MAG_01__testmultiplegenomes.RAST.CDS.2217, Pseudomonas_A_stutzeri_MAG_01__testmultiplegenomes.RAST.CDS.2218, Pseudomonas_A_stutzeri_MAG_01__testmultiplegenomes.RAST.CDS.2220